# Carbon metabolism - Typha angustifolia (narrow-leaf cattail)
KEGG pathway tang01200
Organism: Typha angustifolia (narrow-leaf cattail) (Eukaryotes > Plants > Monocots > Cattail family)
The steps and any description are KEGG's general ones. This genome's genes are matched to them by orthology.
Only part of this genome's gene assignments is listed here.
Class: Pathway map

Carbon metabolism is the most basic aspect of life. This map presents an overall view of central carbon metabolism, where the number of carbons is shown for each compound denoted by a circle, excluding a cofactor (CoA, CoM, THF, or THMPT) that is replaced by an asterisk. The map contains carbon utilization pathways of glycolysis (map00010), pentose phosphate pathway (map00030), and citrate cycle (map00020), and six known carbon fixation pathways (map00710 and map00720) as well as some pathways of methane metabolism (map00680). The six carbon fixation pathways are: (1) reductive pentose phosphate cycle (Calvin cycle) in plants and cyanobacteria that perform oxygenic photosynthesis, (2) reductive citrate cycle in photosynthetic green sulfur bacteria and some chemolithoautotrophs, (3) 3-hydroxypropionate bi-cycle in photosynthetic green nonsulfur bacteria, two variants of 4-hydroxybutyrate pathways in Crenarchaeota called (4) hydroxypropionate-hydroxybutyrate cycle and (5) dicarboxylate-hydroxybutyrate cycle, and (6) reductive acetyl-CoA pathway in methanogenic bacteria.

Citrate cycle, second carbon oxidation, 2-oxoglutarate => oxaloacetate (module M00011, complete in this genome):
Step 1: 2-Oxoglutarate + Enzyme N6-(lipoyl)lysine => [Dihydrolipoyllysine-residue succinyltransferase] S-succinyldihydrolipoyllysine. Reaction R00621 then R03316 or R01700.
Step 2: [Dihydrolipoyllysine-residue succinyltransferase] S-succinyldihydrolipoyllysine => Succinyl-CoA + Enzyme N6-(dihydrolipoyl)lysine. Succinyl-CoA + Enzyme N6-(dihydrolipoyl)lysine <=> CoA + [Dihydrolipoyllysine-residue succinyltransferase] S-succinyldihydrolipoyllysine (R02570, EC 2.3.1.61). Catalysed by 2-oxoglutarate dehydrogenase E2 component (dihydrolipoamide succinyltransferase): 140765486.
Step 3: Enzyme N6-(dihydrolipoyl)lysine => Enzyme N6-(lipoyl)lysine. Enzyme N6-(dihydrolipoyl)lysine + NAD+ <=> Enzyme N6-(lipoyl)lysine + NADH + H+ (R07618, EC 1.8.1.4). Catalysed by dihydrolipoyl dehydrogenase: 140761009.
Step 4: Succinyl-CoA <=> Succinate. GTP + Succinate + CoA <=> GDP + Orthophosphate + Succinyl-CoA (R00432, EC 6.2.1.4). Catalysed by succinyl-CoA synthetase alpha subunit: 140763122; succinyl-CoA synthetase beta subunit: 140763286. Alternatively: ITP + Succinate + CoA <=> IDP + Orthophosphate + Succinyl-CoA (R00727, EC 6.2.1.4). Catalysed by succinyl-CoA synthetase alpha subunit: 140763122; succinyl-CoA synthetase beta subunit: 140763286.
Step 5: Succinate <=> Fumarate. Quinone + Succinate <=> Hydroquinone + Fumarate (R02164, EC 1.3.5.1). Catalysed by succinate dehydrogenase (ubiquinone) subunit 4: 140771336.
Step 6: Fumarate <=> (S)-Malate. (S)-Malate <=> Fumarate + H2O (R01082, EC 4.2.1.2). Catalysed by fumarate hydratase, class II: 140778094.
Step 7: (S)-Malate => Oxaloacetate. Reaction R00342 or R00361.

C4-dicarboxylic acid cycle, NADP - malic enzyme type (module M00172, complete in this genome):
Step 1: Phosphoenolpyruvate => Oxaloacetate. Reaction R00345.
Step 2: Oxaloacetate <=> (S)-Malate. (S)-Malate + NADP+ <=> Oxaloacetate + NADPH + H+ (R00343, EC 1.1.1.82). Catalysed by malate dehydrogenase (NADP+): 140768957.
Step 3: (S)-Malate <=> Pyruvate + CO2. Reaction R00216.
Step 4: Pyruvate => Phosphoenolpyruvate. ATP + Pyruvate + Orthophosphate <=> AMP + Phosphoenolpyruvate + Diphosphate (R00206, EC 2.7.9.1). Catalysed by pyruvate, orthophosphate dikinase: 140764173.

Malonate semialdehyde pathway, propanoyl-CoA => acetyl-CoA (module M00013, partly present):
Step 1: Propanoyl-CoA => Propenoyl-CoA. Reaction R04432 or R12356.
Step 2: Propenoyl-CoA => 3-Hydroxypropionyl-CoA. Reaction R03045.
Step 3: 3-Hydroxypropionyl-CoA => 3-Hydroxypropanoate. 3-Hydroxypropanoate + CoA <=> 3-Hydroxypropionyl-CoA + H2O (R03158, EC 3.1.2.4). Catalysed by 3-hydroxyisobutyryl-CoA hydrolase: 140766852.
Step 4: 3-Hydroxypropanoate => 3-Oxopropanoate. 3-Hydroxypropanoate + NAD+ <=> 3-Oxopropanoate + NADH + H+ (R01608, EC 1.1.1.59). Catalysed by 3-hydroxyisobutyrate/3-hydroxypropionate dehydrogenase: 140761081.
Step 5: 3-Oxopropanoate => Acetyl-CoA. 3-Oxopropanoate + CoA + NAD+ <=> Acetyl-CoA + CO2 + NADH + H+ (R00705, EC 1.2.1.18, 1.2.1.27). Catalysed by malonate-semialdehyde dehydrogenase (acetylating) / methylmalonate-semialdehyde dehydrogenase: 140759083. Alternatively: 3-Oxopropanoate + CoA + NADP+ <=> Acetyl-CoA + CO2 + NADPH + H+ (R00706, EC 1.2.1.18). Catalysed by malonate-semialdehyde dehydrogenase (acetylating) / methylmalonate-semialdehyde dehydrogenase: 140759083.

Glycine cleavage system (module M00621, partly present):
Step 1: Glycine + Lipoylprotein => [Protein]-S8-aminomethyldihydrolipoyllysine + CO2. Reaction R03425.
Step 2: [Protein]-S8-aminomethyldihydrolipoyllysine + Tetrahydrofolate <=> Dihydrolipoylprotein + 5,10-Methylenetetrahydrofolate + Ammonia (R04125, EC 2.1.2.10). Catalysed by glycine cleavage system T protein (aminomethyltransferase): 140771918.
Step 3: Dihydrolipoylprotein => Lipoylprotein. Dihydrolipoylprotein + NAD+ <=> Lipoylprotein + NADH + H+ (R03815, EC 1.8.1.4). Catalysed by dihydrolipoyl dehydrogenase: 140761009.
Step 4: From the substrate of step 2: Glycine + Tetrahydrofolate => Ammonia + 5,10-Methylenetetrahydrofolate. Glycine + Tetrahydrofolate + NAD+ <=> 5,10-Methylenetetrahydrofolate + Ammonia + CO2 + NADH + H+ (R01221, EC 1.4.1.27). Catalysed by dihydrolipoyl dehydrogenase: 140761009; glycine cleavage system T protein (aminomethyltransferase): 140771918.

Serine biosynthesis, glycerate-3P => serine (module M00020, partly present):
Step 1: 3-Phospho-D-glycerate => 3-Phosphonooxypyruvate. 3-Phospho-D-glycerate + NAD+ <=> 3-Phosphonooxypyruvate + NADH + H+ (R01513, EC 1.1.1.95). Catalysed by D-3-phosphoglycerate dehydrogenase / 2-oxoglutarate reductase: 140778656.
Step 2: 3-Phosphonooxypyruvate => O-Phospho-L-serine. Reaction R04173.
Step 3: O-Phospho-L-serine => L-Serine. O-Phospho-L-serine + H2O <=> L-Serine + Orthophosphate (R00582, EC 3.1.3.3). Catalysed by phosphoserine phosphatase: 140773469.

Further reactions:
  Acetyl-CoA => Malonyl-CoA. ATP + Acetyl-CoA + HCO3- <=> ADP + Orthophosphate + Malonyl-CoA (R00742, EC 6.4.1.2). Catalysed by acetyl-CoA carboxylase, biotin carboxylase subunit: 140774502, 140779597.
  D-Glyceraldehyde 3-phosphate + Glycerone phosphate <=> D-Fructose 1,6-bisphosphate. D-Fructose 1,6-bisphosphate <=> Glycerone phosphate + D-Glyceraldehyde 3-phosphate (R01068, EC 4.1.2.13). Catalysed by fructose-bisphosphate aldolase, class I: 140758042, 140760493, 140768246, 140772640, 140772723, 140773773.
  D-Erythrose 4-phosphate + Glycerone phosphate => Sedoheptulose 1,7-bisphosphate. Sedoheptulose 1,7-bisphosphate <=> Glycerone phosphate + D-Erythrose 4-phosphate (R01829, EC 4.1.2.13). Catalysed by fructose-bisphosphate aldolase, class I: 140758042, 140760493, 140768246, 140772640, 140772723, 140773773.
  Sedoheptulose 1,7-bisphosphate => Sedoheptulose 7-phosphate. Sedoheptulose 1,7-bisphosphate + H2O <=> Sedoheptulose 7-phosphate + Orthophosphate (R01845, EC 3.1.3.37). Catalysed by sedoheptulose-bisphosphatase: 140760812.
  3-Phospho-D-glycerate <=> 2-Phospho-D-glycerate. 2-Phospho-D-glycerate <=> 3-Phospho-D-glycerate (R01518, EC 5.4.2.11). Catalysed by 2,3-bisphosphoglycerate-dependent phosphoglycerate mutase: 140779654; 2,3-bisphosphoglycerate-dependent phosphoglycerate mutase: 140777333.
  Glyoxylate + L-Glutamate => 2-Oxoglutarate + Glycine. Glycine + 2-Oxoglutarate <=> Glyoxylate + L-Glutamate (R00372, EC 2.6.1.4, 2.6.1.44). Catalysed by alanine-glyoxylate transaminase / (R)-3-amino-2-methylpropionate-pyruvate transaminase: 140776125, 140776340; alanine-glyoxylate transaminase / serine-glyoxylate transaminase / serine-pyruvate transaminase: 140776076, 140777673; glutamate--glyoxylate aminotransferase: 140762419.
  Glyoxylate => Glycine. L-Alanine + Glyoxylate <=> Pyruvate + Glycine (R00369, EC 2.6.1.44). Catalysed by alanine-glyoxylate transaminase / (R)-3-amino-2-methylpropionate-pyruvate transaminase: 140776125, 140776340; alanine-glyoxylate transaminase / serine-glyoxylate transaminase / serine-pyruvate transaminase: 140776076, 140777673; glutamate--glyoxylate aminotransferase: 140762419.
  L-Serine + Glyoxylate <=> Hydroxypyruvate + Glycine (R00588, EC 2.6.1.45). Catalysed by alanine-glyoxylate transaminase / serine-glyoxylate transaminase / serine-pyruvate transaminase: 140776076, 140777673.
  D-Glycerate => 3-Phospho-D-glycerate. ATP + D-Glycerate <=> ADP + 3-Phospho-D-glycerate (R01514, EC 2.7.1.31). Catalysed by D-glycerate 3-kinase: 140765915.
  D-Glucono-1,5-lactone 6-phosphate => 6-Phospho-D-gluconate. D-Glucono-1,5-lactone 6-phosphate + H2O <=> 6-Phospho-D-gluconate (R02035, EC 3.1.1.31). Catalysed by 6-phosphogluconolactonase: 140763016.
  Oxaloacetate <=> L-Aspartate. L-Aspartate + 2-Oxoglutarate <=> Oxaloacetate + L-Glutamate (R00355, EC 2.6.1.1). Catalysed by aspartate aminotransferase, mitochondrial: 140766106.
  Pyruvate <=> L-Alanine. L-Alanine + 2-Oxoglutarate <=> Pyruvate + L-Glutamate (R00258, EC 2.6.1.2). Catalysed by glutamate--glyoxylate aminotransferase: 140762419.
  Acetate => Acetyl-CoA. ATP + Acetate + CoA <=> AMP + Diphosphate + Acetyl-CoA (R00235, EC 6.2.1.1). Catalysed by acetate/butyrate---CoA ligase: 140765187.
  Formate + Tetrahydrofolate => 10-Formyltetrahydrofolate. Tetrahydrofolate + Formate + ATP <=> ADP + Orthophosphate + 10-Formyltetrahydrofolate (R00943, EC 6.3.4.3). Catalysed by formate--tetrahydrofolate ligase: 140777437.
  Isocitrate <=> 2-Oxoglutarate. Isocitrate + NAD+ <=> 2-Oxoglutarate + CO2 + NADH + H+ (R00709, EC 1.1.1.41). Catalysed by isocitrate dehydrogenase (NAD+): 140772697.
  O-Acetyl-L-serine + Hydrogen sulfide => L-Cysteine. O-Acetyl-L-serine + Hydrogen sulfide <=> L-Cysteine + Acetate (R00897, EC 2.5.1.47). Catalysed by L-3-cyanoalanine synthase/ cysteine synthase: 140760951.
  Isocitrate => Glyoxylate. Isocitrate <=> Succinate + Glyoxylate (R00479, EC 4.1.3.1). Catalysed by isocitrate/methylisocitrate lyase: 140759255.
  (S)-Malate <=> Acetyl-CoA + Glyoxylate. (S)-Malate + CoA <=> Acetyl-CoA + H2O + Glyoxylate (R00472, EC 2.3.3.9). Catalysed by malate synthase: 140764076.
  Pyruvate => Acetyl-CoA. Pyruvate + CoA + NAD+ <=> Acetyl-CoA + CO2 + NADH + H+ (R00209, EC 1.2.1.104). Catalysed by pyruvate dehydrogenase E1 component subunit alpha: 140760386, 140763728; dihydrolipoyl dehydrogenase: 140761009.
  (S)-3-Hydroxybutanoyl-CoA <=> Acetoacetyl-CoA. (S)-3-Hydroxybutanoyl-CoA + NADP+ <=> Acetoacetyl-CoA + NADPH + H+ (R01976, EC 1.1.1.157). Catalysed by 3-hydroxybutyryl-CoA dehydrogenase: 140759666.
  D-Glyceraldehyde 3-phosphate => 3-Phospho-D-glycerate. D-Glyceraldehyde 3-phosphate + NADP+ + H2O <=> 3-Phospho-D-glycerate + NADPH + H+ (R01058, EC 1.2.1.9). Catalysed by glyceraldehyde-3-phosphate dehydrogenase (NADP+): 140777892.
  2-Oxoglutarate => Succinyl-CoA. 2-Oxoglutarate + CoA + NAD+ <=> Succinyl-CoA + CO2 + NADH + H+ (R08549, EC 1.2.1.105). Catalysed by dihydrolipoyl dehydrogenase: 140761009; 2-oxoglutarate dehydrogenase E2 component (dihydrolipoamide succinyltransferase): 140765486.
  L-Serine => Ammonia + Pyruvate. L-Serine <=> Pyruvate + Ammonia (R00220, EC 4.3.1.19). Catalysed by threonine dehydratase: 140773450.
  Formate => CO2. Formate + NAD+ <=> H+ + CO2 + NADH (R00519, EC 1.17.1.9). Catalysed by formate dehydrogenase: 140779612.
  D-Gluconic acid => 6-Phospho-D-gluconate. ATP + D-Gluconic acid <=> ADP + 6-Phospho-D-gluconate (R01737, EC 2.7.1.12). Catalysed by gluconokinase: 140771759.
  Formaldehyde => Formate. S-Formylglutathione + H2O <=> Formate + Glutathione (R00527, EC 3.1.2.12). Catalysed by S-formylglutathione hydrolase: 140778184.
  Formaldehyde => Formate. S-(Hydroxymethyl)glutathione + NAD+ <=> S-Formylglutathione + NADH + H+ (R06983, EC 1.1.1.284). Catalysed by S-(hydroxymethyl)glutathione dehydrogenase / alcohol dehydrogenase: 140774105.
  Formamide => Formate + Ammonia. Formamide + H2O <=> Formate + Ammonia (R00524, EC 3.5.1.49). Catalysed by formamidase: 140759548.

Modules complete in this genome:
  Cysteine biosynthesis, serine => cysteine (M00021)
  Citrate cycle, first carbon oxidation, oxaloacetate => 2-oxoglutarate (M00010)
  Citrate cycle, second carbon oxidation, 2-oxoglutarate => oxaloacetate (M00011)
  Glyoxylate cycle (M00012)
  Glycolysis, core module involving three-carbon compounds (M00002)
  Glycolysis (Embden-Meyerhof pathway), glucose => pyruvate (M00001)
  C4-dicarboxylic acid cycle, NAD - malic enzyme type (M00171)
  C4-dicarboxylic acid cycle, NADP - malic enzyme type (M00172)
  CAM (Crassulacean acid metabolism), light (M00169)
